A KEGG organism pathway
Organism: Corallococcus macrosporus DSM 14697 (Prokaryotes > Bacteria > Myxococcota > Corallococcus)
The steps and any description are KEGG's general ones. This genome's genes are matched to them by orthology.

[Reactions]
* L-4-Hydroxyphenylglycine + L-Arginine + L-Serine => Nocardicin G. 5 ATP + 3 L-4-Hydroxyphenylglycine + L-Arginine + L-Serine + H2O <=> 5 AMP + 5 Diphosphate + Nocardicin G + L-4-Hydroxyphenylglycyl-L-arginine (R10880). Catalysed by MbtH protein: MYMAC_003063.
* L-Aspartate => 4-Phospho-L-aspartate. ATP + L-Aspartate <=> ADP + 4-Phospho-L-aspartate (R00480, EC 2.7.2.4). Catalysed by aspartate kinase: MYMAC_004768, MYMAC_003407; bifunctional aspartokinase / homoserine dehydrogenase 1: MYMAC_002250, MYMAC_000993.
* Sulfate => Adenylyl sulfate. ATP + Sulfate <=> Diphosphate + Adenylyl sulfate (R00529, EC 2.7.7.4). Catalysed by sulfate adenylyltransferase subunit 1: MYMAC_002303; sulfate adenylyltransferase subunit 2: MYMAC_002304.
* Pyruvate + L-Aspartate 4-semialdehyde => (2S,4S)-4-Hydroxy-2,3,4,5-tetrahydrodipicolinate. L-Aspartate 4-semialdehyde + Pyruvate <=> (2S,4S)-4-Hydroxy-2,3,4,5-tetrahydrodipicolinate + H2O (R10147, EC 4.3.3.7). Catalysed by 4-hydroxy-tetrahydrodipicolinate synthase: MYMAC_005715.
* (2S,4S)-4-Hydroxy-2,3,4,5-tetrahydrodipicolinate => 2,3,4,5-Tetrahydrodipicolinate. 2,3,4,5-Tetrahydrodipicolinate + NAD+ + H2O <=> (2S,4S)-4-Hydroxy-2,3,4,5-tetrahydrodipicolinate + NADH + H+ (R04198, EC 1.17.1.8). Catalysed by 4-hydroxy-tetrahydrodipicolinate reductase: MYMAC_005714.
* (2S,4S)-4-Hydroxy-2,3,4,5-tetrahydrodipicolinate => 2,3,4,5-Tetrahydrodipicolinate. 2,3,4,5-Tetrahydrodipicolinate + NADP+ + H2O <=> (2S,4S)-4-Hydroxy-2,3,4,5-tetrahydrodipicolinate + NADPH + H+ (R04199, EC 1.17.1.8). Catalysed by 4-hydroxy-tetrahydrodipicolinate reductase: MYMAC_005714.

[Other genes on the map]
* MYMAC_002998: aspartate-semialdehyde dehydrogenase [K00133; EC 1.2.1.11]
* MYMAC_002521: segregation protein B [K00133; EC 1.2.1.11]

This pathway is Monobactam biosynthesis - Corallococcus macrosporus DSM 14697.
KEGG pathway mmas00261
Class: Metabolism > Biosynthesis of other secondary metabolites
